One subsystem of Erysipelothrix_rhusiopathiae_SY1027_SEED_model (LuisSoares/MMinte), a genome-scale metabolic model of Erysipelothrix rhusiopathiae SY1027: 5 reactions and 1 gene.
The model file names no subsystems; reactions are grouped by the subsystem or pathway that their identifiers have in BiGG, VMH, KEGG or MetaCyc, so a group may be only a fragment of its pathway.

reaction | equation | compartment | EC | gene rule | PMID
acetyl CoA propanoyl CoA 2 C acetyltransferase | Acetyl-CoA + Propionyl-CoA <=> CoA + 2-Methylacetoacetyl-CoA | cytosol_0 | 2.3.1.16, 2.3.1.9 | fig|1313290.3.peg.1308 | -
(2S,3S)-3-hydroxy-2-methylbutanoyl-CoA:NAD+ oxidoreductase | 2-Methylacetoacetyl-CoA + H+ + NADH => 2-methyl-3-hydroxy-butyryl-CoA + NAD | cytosol_0 | 1.1.1.178, 1.1.1.35 | unknown gene | -
(2S,3S)-3-Hydroxy-2-methylbutanoyl-CoA hydro-liase | 2-methyl-3-hydroxy-butyryl-CoA => H2O + Tiglyl-CoA | cytosol_0 | 4.2.1.17 | unknown gene | -
L-leucine:NAD+ oxidoreductase(deaminating) | H2O + L-Leucine + NAD => H+ + NADH + 4MOP + NH3 | cytosol_0 | 1.4.1.9 | unknown gene | -
L-Isoleucine:2-oxoglutarate aminotransferase | L-Isoleucine + 2-Oxoglutarate => 3MOP + L-Glutamate | cytosol_0 | 2.6.1.42 | unknown gene | -

Subsystem: Valine, leucine and isoleucine degradation